lane122s000541_shovill (franciscozorrilla/soil_auxo): Transport, Inner Membrane (part 2 of 2)
Organism: an organism or community that the file does not name
175 reactions and 94 genes.
The model file names no subsystems; reactions are grouped by the subsystem or pathway that their identifiers have in BiGG, VMH, KEGG or MetaCyc, so a group may be only a fragment of its pathway.

98. Methanesulfonate transport via ABC system (periplasm) (MSO3abcpp)
   ATP [cytosol] + H2O [cytosol] + Methanesulfonate [periplasm] → ADP [cytosol] + H+ [cytosol] + Methanesulfonate [cytosol] + Phosphate [cytosol]
   Genes: contig00001_1118 or contig00008_183 or (contig00001_1119 and contig00013_98)

99. Nitrogen exchange, diffusion (periplasm) (N2trpp)
   Nitrogen [periplasm] ⇌ Nitrogen [cytosol]

100. Nickel transport out via antiport (periplasm) (NI2t4pp)
   H+ [periplasm] + Potassium [periplasm] + Nickel [cytosol] → H+ [cytosol] + Potassium [cytosol] + Nickel [periplasm]
   Genes: contig00001_900 or contig00007_1 or (contig00001_699 and contig00001_900) or (contig00001_699 and contig00007_1)

101. NMN permease (periplasm) (NMNPtpp)
   NMN [periplasm] → NMN [cytosol]
   Genes: contig00017_59

102. Oxalate:Formate antiporter (periplasm) (OXFOt4pp)
   Formate [cytosol] + Oxalate [periplasm] ⇌ Formate [periplasm] + Oxalate [cytosol]
   Genes: contig00006_82

103. Phosphatidate transport via ABC system (n-C12:0, periplasm) (PA120abcpp)
   ATP [cytosol] + H2O [cytosol] + 1,2-didodecanoyl-sn-glycerol 3-phosphate [cytosol] → ADP [cytosol] + H+ [cytosol] + 1,2-didodecanoyl-sn-glycerol 3-phosphate [periplasm] + Phosphate [cytosol]
   Genes: contig00004_131 or contig00006_8 or contig00018_52 or contig00019_68

104. Phosphatidate transport via ABC system (n-C14:0, periplasm) (PA140abcpp)
   ATP [cytosol] + H2O [cytosol] + 1,2-ditetradecanoyl-sn-glycerol 3-phosphate [cytosol] → ADP [cytosol] + H+ [cytosol] + 1,2-ditetradecanoyl-sn-glycerol 3-phosphate [periplasm] + Phosphate [cytosol]
   Genes: contig00004_131 or contig00006_8 or contig00018_52 or contig00019_68

105. Phosphatidate transport via ABC system (n-C14:1, periplasm) (PA141abcpp)
   ATP [cytosol] + H2O [cytosol] + 1,2-ditetradec-7-enoyl-sn-glycerol 3-phosphate [cytosol] → ADP [cytosol] + H+ [cytosol] + 1,2-ditetradec-7-enoyl-sn-glycerol 3-phosphate [periplasm] + Phosphate [cytosol]
   Genes: contig00004_131 or contig00006_8 or contig00018_52 or contig00019_68

106. Phosphatidate transport via ABC system (n-C16:0, periplasm) (PA160abcpp)
   ATP [cytosol] + H2O [cytosol] + 1,2-dihexadecanoyl-sn-glycerol 3-phosphate [cytosol] → ADP [cytosol] + H+ [cytosol] + 1,2-dihexadecanoyl-sn-glycerol 3-phosphate [periplasm] + Phosphate [cytosol]
   Genes: contig00004_131 or contig00006_8 or contig00018_52 or contig00019_68

107. Phosphatidate transport via ABC system (n-C16:1, periplasm) (PA161abcpp)
   ATP [cytosol] + H2O [cytosol] + 1,2-dihexadec-9-enoyl-sn-glycerol 3-phosphate [cytosol] → ADP [cytosol] + H+ [cytosol] + 1,2-dihexadec-9-enoyl-sn-glycerol 3-phosphate [periplasm] + Phosphate [cytosol]
   Genes: contig00004_131 or contig00006_8 or contig00018_52 or contig00019_68

108. Phosphatidate transport via ABC system (n-C18:0, periplasm) (PA180abcpp)
   ATP [cytosol] + H2O [cytosol] + 1,2-dioctadecanoyl-sn-glycerol 3-phosphate [cytosol] → ADP [cytosol] + H+ [cytosol] + 1,2-dioctadecanoyl-sn-glycerol 3-phosphate [periplasm] + Phosphate [cytosol]
   Genes: contig00004_131 or contig00006_8 or contig00018_52 or contig00019_68

109. Phosphatidate transport via ABC system (n-C18:1, periplasm) (PA181abcpp)
   ATP [cytosol] + H2O [cytosol] + 1,2-dioctadec-11-enoyl-sn-glycerol 3-phosphate [cytosol] → ADP [cytosol] + H+ [cytosol] + 1,2-dioctadec-11-enoyl-sn-glycerol 3-phosphate [periplasm] + Phosphate [cytosol]
   Genes: contig00004_131 or contig00006_8 or contig00018_52 or contig00019_68

110. Phosphatidylethanolamine transport via ABC system (n-C12:0, periplasm) (PE120abcpp)
   ATP [cytosol] + H2O [cytosol] + Phosphatidylethanolamine (didodecanoyl, n-C12:0) [cytosol] → ADP [cytosol] + H+ [cytosol] + Phosphatidylethanolamine (didodecanoyl, n-C12:0) [periplasm] + Phosphate [cytosol]
   Genes: contig00004_131 or contig00006_8 or contig00018_52 or contig00019_68

111. Phosphatidylethanolamine transport via ABC system (n-C14:0, periplasm) (PE140abcpp)
   ATP [cytosol] + H2O [cytosol] + Phosphatidylethanolamine (ditetradecanoyl, n-C14:0) [cytosol] → ADP [cytosol] + H+ [cytosol] + Phosphatidylethanolamine (ditetradecanoyl, n-C14:0) [periplasm] + Phosphate [cytosol]
   Genes: contig00004_131 or contig00006_8 or contig00018_52 or contig00019_68

112. Phosphatidylethanolamine transport via ABC system (n-C14:1, periplasm) (PE141abcpp)
   ATP [cytosol] + H2O [cytosol] + Phosphatidylethanolamine (ditetradec-7-enoyl, n-C14:1) [cytosol] → ADP [cytosol] + H+ [cytosol] + Phosphatidylethanolamine (ditetradec-7-enoyl, n-C14:1) [periplasm] + Phosphate [cytosol]
   Genes: contig00004_131 or contig00006_8 or contig00018_52 or contig00019_68

113. Phosphatidylethanolamine transport via ABC system (n-C16:0, periplasm) (PE160abcpp)
   ATP [cytosol] + H2O [cytosol] + Phosphatidylethanolamine (dihexadecanoyl, n-C16:0) [cytosol] → ADP [cytosol] + H+ [cytosol] + Phosphatidylethanolamine (dihexadecanoyl, n-C16:0) [periplasm] + Phosphate [cytosol]
   Genes: contig00004_131 or contig00006_8 or contig00018_52 or contig00019_68

114. Phosphatidylethanolamine transport via ABC system (n-C16:1, periplasm) (PE161abcpp)
   ATP [cytosol] + H2O [cytosol] + Phosphatidylethanolamine (dihexadec-9enoyl, n-C16:1) [cytosol] → ADP [cytosol] + H+ [cytosol] + Phosphatidylethanolamine (dihexadec-9enoyl, n-C16:1) [periplasm] + Phosphate [cytosol]
   Genes: contig00004_131 or contig00006_8 or contig00018_52 or contig00019_68

115. Phosphatidylethanolamine transport via ABC system (n-C18:0, periplasm) (PE180abcpp)
   ATP [cytosol] + H2O [cytosol] + Phosphatidylethanolamine (dioctadecanoyl, n-C18:0) [cytosol] → ADP [cytosol] + H+ [cytosol] + Phosphatidylethanolamine (dioctadecanoyl, n-C18:0) [periplasm] + Phosphate [cytosol]
   Genes: contig00004_131 or contig00006_8 or contig00018_52 or contig00019_68

116. Phosphatidylethanolamine transport via ABC system (n-C18:1, periplasm) (PE181abcpp)
   ATP [cytosol] + H2O [cytosol] + Phosphatidylethanolamine (dioctadec-11-enoyl, n-C18:1) [cytosol] → ADP [cytosol] + H+ [cytosol] + Phosphatidylethanolamine (dioctadec-11-enoyl, n-C18:1) [periplasm] + Phosphate [cytosol]
   Genes: contig00004_131 or contig00006_8 or contig00018_52 or contig00019_68

117. Phosphatidylglycerol transport via ABC system (n-C12:0, periplasm) (PG120abcpp)
   ATP [cytosol] + H2O [cytosol] + Phosphatidylglycerol (didodecanoyl, n-C12:0) [cytosol] → ADP [cytosol] + H+ [cytosol] + Phosphatidylglycerol (didodecanoyl, n-C12:0) [periplasm] + Phosphate [cytosol]
   Genes: contig00004_131 or contig00006_8 or contig00018_52 or contig00019_68

118. Phosphatidylglycerol transport via ABC system (n-C14:0, periplasm) (PG140abcpp)
   ATP [cytosol] + H2O [cytosol] + Phosphatidylglycerol (ditetradecanoyl, n-C14:0) [cytosol] → ADP [cytosol] + H+ [cytosol] + Phosphatidylglycerol (ditetradecanoyl, n-C14:0) [periplasm] + Phosphate [cytosol]
   Genes: contig00004_131 or contig00006_8 or contig00018_52 or contig00019_68

119. Phosphatidylglycerol transport via ABC system (n-C14:1, periplasm) (PG141abcpp)
   ATP [cytosol] + H2O [cytosol] + Phosphatidylglycerol (ditetradec-7-enoyl, n-C14:1) [cytosol] → ADP [cytosol] + H+ [cytosol] + Phosphatidylglycerol (ditetradec-7-enoyl, n-C14:1) [periplasm] + Phosphate [cytosol]
   Genes: contig00004_131 or contig00006_8 or contig00018_52 or contig00019_68

120. Phosphatidylglycerol transport via ABC system (n-C16:0, periplasm) (PG160abcpp)
   ATP [cytosol] + H2O [cytosol] + Phosphatidylglycerol (dihexadecanoyl, n-C16:0) [cytosol] → ADP [cytosol] + H+ [cytosol] + Phosphatidylglycerol (dihexadecanoyl, n-C16:0) [periplasm] + Phosphate [cytosol]
   Genes: contig00004_131 or contig00006_8 or contig00018_52 or contig00019_68

121. Phosphatidylglycerol transport via ABC system (n-C16:1, periplasm) (PG161abcpp)
   ATP [cytosol] + H2O [cytosol] + Phosphatidylglycerol (dihexadec-9-enoyl, n-C16:1) [cytosol] → ADP [cytosol] + H+ [cytosol] + Phosphatidylglycerol (dihexadec-9-enoyl, n-C16:1) [periplasm] + Phosphate [cytosol]
   Genes: contig00004_131 or contig00006_8 or contig00018_52 or contig00019_68

122. Phosphatidylglycerol transport via ABC system (n-C18:0, periplasm) (PG180abcpp)
   ATP [cytosol] + H2O [cytosol] + Phosphatidylglycerol (dioctadecanoyl, n-C18:0) [cytosol] → ADP [cytosol] + H+ [cytosol] + Phosphatidylglycerol (dioctadecanoyl, n-C18:0) [periplasm] + Phosphate [cytosol]
   Genes: contig00004_131 or contig00006_8 or contig00018_52 or contig00019_68

123. Phosphatidylglycerol transport via ABC system (n-C18:1, periplasm) (PG181abcpp)
   ATP [cytosol] + H2O [cytosol] + Phosphatidylglycerol (dioctadec-11-enoyl, n-C18:1) [cytosol] → ADP [cytosol] + H+ [cytosol] + Phosphatidylglycerol (dioctadec-11-enoyl, n-C18:1) [periplasm] + Phosphate [cytosol]
   Genes: contig00004_131 or contig00006_8 or contig00018_52 or contig00019_68

124. Phosphatidylglycerophosphate transport via ABC system (n-C12:0, periplasm) (PGP120abcpp)
   ATP [cytosol] + H2O [cytosol] + Phosphatidylglycerophosphate (didodecanoyl, n-C12:0) [cytosol] → ADP [cytosol] + H+ [cytosol] + Phosphatidylglycerophosphate (didodecanoyl, n-C12:0) [periplasm] + Phosphate [cytosol]
   Genes: contig00004_131 or contig00006_8 or contig00018_52 or contig00019_68

125. Phosphatidylglycerophosphate transport via ABC system (n-C14:0, periplasm) (PGP140abcpp)
   ATP [cytosol] + H2O [cytosol] + Phosphatidylglycerophosphate (ditetradecanoyl, n-C14:0) [cytosol] → ADP [cytosol] + H+ [cytosol] + Phosphatidylglycerophosphate (ditetradecanoyl, n-C14:0) [periplasm] + Phosphate [cytosol]
   Genes: contig00004_131 or contig00006_8 or contig00018_52 or contig00019_68

126. Phosphatidylglycerophosphate transport via ABC system (n-C14:1, periplasm) (PGP141abcpp)
   ATP [cytosol] + H2O [cytosol] + Phosphatidylglycerophosphate (ditetradec-7-enoyl, n-C14:1) [cytosol] → ADP [cytosol] + H+ [cytosol] + Phosphatidylglycerophosphate (ditetradec-7-enoyl, n-C14:1) [periplasm] + Phosphate [cytosol]
   Genes: contig00004_131 or contig00006_8 or contig00018_52 or contig00019_68

127. Phosphatidylglycerophosphate transport via ABC system (n-C16:0, periplasm) (PGP160abcpp)
   ATP [cytosol] + H2O [cytosol] + Phosphatidylglycerophosphate (dihexadecanoyl, n-C16:0) [cytosol] → ADP [cytosol] + H+ [cytosol] + Phosphatidylglycerophosphate (dihexadecanoyl, n-C16:0) [periplasm] + Phosphate [cytosol]
   Genes: contig00004_131 or contig00006_8 or contig00018_52 or contig00019_68

128. Phosphatidylglycerophosphate transport via ABC system (n-C16:1, periplasm) (PGP161abcpp)
   ATP [cytosol] + H2O [cytosol] + Phosphatidylglycerophosphate (dihexadec-9-enoyl, n-C16:1) [cytosol] → ADP [cytosol] + H+ [cytosol] + Phosphatidylglycerophosphate (dihexadec-9-enoyl, n-C16:1) [periplasm] + Phosphate [cytosol]
   Genes: contig00004_131 or contig00006_8 or contig00018_52 or contig00019_68

129. Phosphatidylglycerophosphate transport via ABC system (n-C18:0, periplasm) (PGP180abcpp)
   ATP [cytosol] + H2O [cytosol] + Phosphatidylglycerophosphate (dioctadecanoyl, n-C18:0) [cytosol] → ADP [cytosol] + H+ [cytosol] + Phosphatidylglycerophosphate (dioctadecanoyl, n-C18:0) [periplasm] + Phosphate [cytosol]
   Genes: contig00004_131 or contig00006_8 or contig00018_52 or contig00019_68

130. Phosphatidylglycerophosphate transport via ABC system (n-C18:1, periplasm) (PGP181abcpp)
   ATP [cytosol] + H2O [cytosol] + Phosphatidylglycerophosphate (dioctadec-11-enoyl, n-C18:1) [cytosol] → ADP [cytosol] + H+ [cytosol] + Phosphatidylglycerophosphate (dioctadec-11-enoyl, n-C18:1) [periplasm] + Phosphate [cytosol]
   Genes: contig00004_131 or contig00006_8 or contig00018_52 or contig00019_68

131. Pantothenate sodium symporter (periplasm) (PNTOt4pp)
   Sodium [periplasm] + (R)-Pantothenate [periplasm] → Sodium [cytosol] + (R)-Pantothenate [cytosol]
   Genes: contig00005_113

132. H+/Propionate symporter (periplasm) (PPAt2pp)
   H+ [periplasm] + Propionate (n-C3:0) [periplasm] → H+ [cytosol] + Propionate (n-C3:0) [cytosol]

133. L-Prolinylglycine (Pro-Gly) transport via ABC system (periplasm) (PROGLYabcpp)
   ATP [cytosol] + H2O [cytosol] + L-Prolinylglycine [periplasm] → ADP [cytosol] + H+ [cytosol] + Phosphate [cytosol] + L-Prolinylglycine [cytosol]
   Genes: (contig00002_467 and contig00017_69) or (contig00008_15 and contig00008_16 and contig00017_69) or (contig00008_15 and contig00017_27 and contig00017_69)

134. Putrescine transport via ABC system (periplasm) (PTRCabcpp), EC 3.6.3.31
   ATP [cytosol] + H2O [cytosol] + Putrescine [periplasm] → ADP [cytosol] + H+ [cytosol] + Phosphate [cytosol] + Putrescine [cytosol]
   Genes: contig00003_450 or contig00003_70 or contig00018_62 or (contig00003_484 and contig00003_487) or (contig00003_451 and contig00003_485 and contig00003_487) or (contig00003_484 and contig00003_485 and contig00003_487)

135. Putrescine transport in via proton symport (PTRCt2pp)
   H+ [periplasm] + Putrescine [periplasm] → H+ [cytosol] + Putrescine [cytosol]
   Genes: contig00003_418

136. Pyruvate reversible transport via proton symport (periplasm) (PYRt2rpp)
   H+ [periplasm] + Pyruvate [periplasm] → H+ [cytosol] + Pyruvate [cytosol]

137. D-ribose transport via ABC system (periplasm) (RIBabcpp), EC 3.6.3.17
   ATP [cytosol] + H2O [cytosol] + D-Ribose [periplasm] → ADP [cytosol] + H+ [cytosol] + Phosphate [cytosol] + D-Ribose [cytosol]
   Genes: contig00001_84 or contig00002_562 or (contig00001_84 and contig00002_562) or (contig00001_85 and contig00008_163)

138. Salmochelin S4 transport via ABC system periplasm (SALCHS4abcpp)
   ATP [cytosol] + H2O [cytosol] + Salmochelin-S4 [cytosol] → ADP [cytosol] + H+ [cytosol] + Phosphate [cytosol] + Salmochelin-S4 [periplasm]

139. L-serine reversible transport via proton symport (periplasm) (SERt2rpp)
   H+ [periplasm] + L-Serine [periplasm] → H+ [cytosol] + L-Serine [cytosol]
   Genes: contig00012_50

140. Sulfite transport via ABC system (periplasm) (SO3abcpp)
   ATP [cytosol] + H2O [cytosol] + Sulfite [periplasm] → ADP [cytosol] + H+ [cytosol] + Phosphate [cytosol] + Sulfite [cytosol]
   Genes: contig00003_664 and contig00003_665 and contig00003_666 and contig00003_667

141. Sulfoacetate transport via ABC system (periplasm) (SULFACabcpp)
   ATP [cytosol] + H2O [cytosol] + Sulfoacetate [periplasm] → ADP [cytosol] + H+ [cytosol] + Phosphate [cytosol] + Sulfoacetate [cytosol]
   Genes: contig00001_1118 or contig00008_183 or (contig00001_1119 and contig00013_98)

142. D-tartrate transport via proton symport (3 H) (periplasm) (TARTt2_3pp)
   3 H+ [periplasm] + D-tartrate [periplasm] → 3 H+ [cytosol] + D-tartrate [cytosol]
   Genes: contig00013_92

143. Taurine transport via ABC system (periplasm) (TAURabcpp), EC 3.6.3.36
   ATP [cytosol] + H2O [cytosol] + Taurine [periplasm] → ADP [cytosol] + H+ [cytosol] + Phosphate [cytosol] + Taurine [cytosol]
   Genes: contig00001_1118 or (contig00001_1118 and contig00013_95)

144. Thiocyanate transport via diffusion  periplasm to periplasm (TCYNTtpp)
   Thiocyanate [periplasm] ⇌ Thiocyanate [cytosol]
   Genes: none (spontaneous)

145. Thymidine transport in via proton symport (periplasm) (THMDt2pp)
   H+ [periplasm] + Thymidine [periplasm] → H+ [cytosol] + Thymidine [cytosol]
   Genes: contig00010_151 or contig00010_152

146. Thiamine transport via ABC system (periplasm) (THMabcpp)
   ATP [cytosol] + H2O [cytosol] + Thiamin [periplasm] → ADP [cytosol] + H+ [cytosol] + Phosphate [cytosol] + Thiamin [cytosol]
   Genes: contig00009_98

147. L-threonine transport via ABC system (periplasm) (THRabcpp)
   ATP [cytosol] + H2O [cytosol] + L-Threonine [periplasm] → ADP [cytosol] + H+ [cytosol] + Phosphate [cytosol] + L-Threonine [cytosol]
   Genes: contig00004_108 or (contig00004_106 and contig00004_108)

148. Uridine transport in via proton symport (periplasm) (URIt2pp)
   H+ [periplasm] + Uridine [periplasm] → H+ [cytosol] + Uridine [cytosol]
   Genes: contig00010_152

149. L-valine transport via ABC system (periplasm) (VALabcpp)
   ATP [cytosol] + H2O [cytosol] + L-Valine [periplasm] → ADP [cytosol] + H+ [cytosol] + Phosphate [cytosol] + L-Valine [cytosol]
   Genes: contig00004_108 or (contig00004_106 and contig00004_108) or (contig00004_105 and contig00004_106 and contig00004_107)

150. L-valine reversible transport via proton symport (periplasm) (VALt2rpp)
   H+ [periplasm] + L-Valine [periplasm] → H+ [cytosol] + L-Valine [cytosol]
   Genes: contig00003_81

151. D-xylose transport via ABC system (periplasm) (XYLabcpp)
   ATP [cytosol] + H2O [cytosol] + D-Xylose [periplasm] → ADP [cytosol] + H+ [cytosol] + Phosphate [cytosol] + D-Xylose [cytosol]
   Genes: contig00001_85

152. Zinc transport out via antiport (periplasm) (ZN2t4pp)
   H+ [periplasm] + Potassium [periplasm] + Zinc [cytosol] → H+ [cytosol] + Potassium [cytosol] + Zinc [periplasm]
   Genes: contig00001_900 or contig00007_1 or (contig00001_699 and contig00001_900) or (contig00001_699 and contig00007_1)

153. L-alanine transport via ABC system (periplasm) (ALAabcpp)
   L-Alanine [periplasm] + ATP [cytosol] + H2O [cytosol] → ADP [cytosol] + L-Alanine [cytosol] + H+ [cytosol] + Phosphate [cytosol]
   Genes: contig00004_106 and contig00004_108

154. L-alanine export via facilited diffusion (ALAtpp)
   L-Alanine [cytosol] → L-Alanine [periplasm]

155. L-alanine transport in via proton symport (periplasm) (ALAt2pp)
   L-Alanine [periplasm] + H+ [periplasm] → L-Alanine [cytosol] + H+ [cytosol]
   Genes: contig00005_35

156. L-arabinose transport via ABC system (periplasm) (ARBabcpp), EC 3.6.3.17
   L-Arabinose [periplasm] + ATP [cytosol] + H2O [cytosol] → ADP [cytosol] + L-Arabinose [cytosol] + H+ [cytosol] + Phosphate [cytosol]
   Genes: contig00001_85 or contig00008_162

157. L-arabinose transport via proton antiport (periplasm) (ARBt3ipp)
   L-Arabinose [cytosol] + H+ [periplasm] → L-Arabinose [periplasm] + H+ [cytosol]
   Genes: contig00010_159

158. Arsenate reversible transport via symport (periplasm) (ASO4rt2rpp)
   Arsenate [periplasm] + H+ [periplasm] → Arsenate [cytosol] + H+ [cytosol]

159. Arsenate transporter via sodium antiport (periplasm) (ASO4t4pp)
   Arsenate [cytosol] + Sodium [periplasm] → Arsenate [periplasm] + Sodium [cytosol]
   Genes: contig00004_85

160. Chromate transport via ABC system (periplasm) (CRO4abcpp)
   ATP [cytosol] + Chromate [periplasm] + H2O [cytosol] → ADP [cytosol] + Chromate [cytosol] + H+ [cytosol] + Phosphate [cytosol]
   Genes: contig00003_664 and contig00003_665 and contig00003_666 and contig00003_667

161. Chromate transport out via proton antiport (cytoplasm to periplasm) (CRO4t3pp)
   Chromate [cytosol] + H+ [periplasm] → Chromate [periplasm] + H+ [cytosol]
   Genes: contig00018_83

162. D-arabinose transport via ABC system (periplasm) (DARBabcpp)
   D Arabinose [periplasm] + ATP [cytosol] + H2O [cytosol] → ADP [cytosol] + D Arabinose [cytosol] + H+ [cytosol] + Phosphate [cytosol]
   Genes: contig00008_162

163. D-arabinose transport via proton antiport (periplasm) (DARBt3ipp)
   D Arabinose [cytosol] + H+ [periplasm] → D Arabinose [periplasm] + H+ [cytosol]
   Genes: contig00010_159

164. Glycine betaine transport via ABC system (periplasm) (GLYBabcpp)
   ATP [cytosol] + Glycine betaine [periplasm] + H2O [cytosol] → ADP [cytosol] + Glycine betaine [cytosol] + H+ [cytosol] + Phosphate [cytosol]
   Genes: contig00005_227 and contig00009_27

165. Glycine betaine transport via proton antiport (periplasm) (GLYBt3pp)
   Glycine betaine [cytosol] + H+ [periplasm] → Glycine betaine [periplasm] + H+ [cytosol]

166. Glutathione export via ABC system (cytoplasm to periplasm) (GTHRDabc2pp)
   ATP [cytosol] + Reduced glutathione [cytosol] + H2O [cytosol] → ADP [cytosol] + Reduced glutathione [periplasm] + H+ [cytosol] + Phosphate [cytosol]
   Genes: contig00005_222 or (contig00004_119 and contig00004_120)

167. Reduced glutathione via ABC system (periplasm) (GTHRDabcpp)
   ATP [cytosol] + Reduced glutathione [periplasm] + H2O [cytosol] → ADP [cytosol] + Reduced glutathione [cytosol] + H+ [cytosol] + Phosphate [cytosol]
   Genes: contig00003_592 and contig00008_15 and contig00008_16 and contig00017_25

168. L-lysine transport in via proton symport (periplasm) (LYSt2pp)
   H+ [periplasm] + L-Lysine [periplasm] → H+ [cytosol] + L-Lysine [cytosol]
   Genes: contig00002_639

169. L-lysine transport out via proton antiport (cytoplasm to periplasm) (LYSt3pp)
   H+ [periplasm] + L-Lysine [cytosol] → H+ [cytosol] + L-Lysine [periplasm]
   Genes: contig00006_91

170. Melibiose transport in via symport (periplasm) (MELIBt2pp)
   H+ [periplasm] + Melibiose [periplasm] → H+ [cytosol] + Melibiose [cytosol]

171. Melibiose transport in via antiport (periplasm) (MELIBt3ipp)
   H+ [periplasm] + Melibiose [cytosol] → H+ [cytosol] + Melibiose [periplasm]
   Genes: contig00010_159

172. Protoheme transport via ABC system  periplasm to cytosol (PHEME2abcpp)
   ATP [cytosol] + H2O [cytosol] + Protoheme [periplasm] → ADP [cytosol] + H+ [cytosol] + Protoheme [cytosol] + Phosphate [cytosol]

173. Protoheme transport via ABC system (periplasm) (PHEMEabcpp), EC 3.6.3.41
   ATP [cytosol] + H2O [cytosol] + Protoheme [cytosol] → ADP [cytosol] + H+ [cytosol] + Protoheme [periplasm] + Phosphate [cytosol]
   Genes: contig00013_98

174. Spermidine transport via ABC system (periplasm) (SPMDabcpp), EC 3.6.3.31
   ATP [cytosol] + H2O [cytosol] + Spermidine [periplasm] → ADP [cytosol] + H+ [cytosol] + Phosphate [cytosol] + Spermidine [cytosol]
   Genes: contig00003_450 or contig00018_62 or (contig00003_484 and contig00003_487) or (contig00003_451 and contig00003_485 and contig00003_487) or (contig00003_484 and contig00003_485 and contig00003_487)

175. Spermidine transport out via proton antiport (periplasm) (SPMDt3pp)
   H+ [periplasm] + Spermidine [cytosol] → H+ [cytosol] + Spermidine [periplasm]
   Genes: contig00001_515